One subsystem of LPlantarum (Anna-cell/mimeco), a genome-scale metabolic model of an organism or community that the file does not name: 14 reactions and 5 genes.

reaction | equation | compartment | EC | gene rule | PMID
4-hydroxybenzaldehyde:NAD+ oxidoreductase | H2O + NAD + p-Hydroxybenzaldehyde <-> 2 H+ + NADH + 4-Hydroxybenzoate | cytosol | 1.2.1.28 | WP_003642338.1 | -
Aromatic alcohol:NAD+ oxidoreductase | NAD + Phenylcarbinol <-> H+ + NADH + Benzaldehyde | cytosol | 1.1.1.90 | WP_003642307.1 | -
Benzaldehyde:NAD+ oxidoreductase | H2O + NAD + Benzaldehyde <-> 2 H+ + NADH + Benzoate | cytosol | 1.2.1.28 | - | -
cyclohexanol:NAD+ oxidoreductase | H+ + NADH + Cyclohexanone <-> NAD + Hexalin | cytosol | 1.1.1.90 | WP_003642307.1 or WP_003643376.1 | -
Phenylethylalcohol:NAD+ oxidoreductase | NAD + 2-phenylethanol <-> H+ + NADH + alpha-Tolualdehyde | cytosol | 1.1.1.1 | WP_003642307.1 or WP_022638376.1 | -
4-Hydroxyphenylethanol:NAD+ oxidoreductase | NAD + Tyrosol <-> H+ + NADH + 4-Hydroxyphenylacetaldehyde | cytosol | 1.1.1.1 | WP_003642307.1 or WP_022638376.1 | -
p-Cumic alcohol:NAD+ oxidoreductase | NAD + p-Cumic alcohol <-> H+ + NADH + Cuminaldehyde | cytosol | 1.1.1.90 | WP_003642307.1 | -
4-Methylbenzyl alcohol:NAD+ oxidoreductase | NAD + 4-Tolylcarbinol <-> H+ + NADH + p-Tolualdehyde | cytosol | 1.1.1.90 | WP_003642307.1 | -
p-Methylbenzaldehyde:NADP+ oxidoreductase | H2O + NADP + p-Tolualdehyde <-> 2 H+ + NADPH + Toluate | cytosol | 1.2.1.28 | WP_003642338.1 or WP_022638535.1 | -
Benzyl alcohol dehydrogenase | NAD + 3-methylbenzylalcohol <-> H+ + NADH + m-Tolualdehyde | cytosol | 1.1.1.90 | WP_003642307.1 | -
rxn03935 | H2O + NADP + m-Tolualdehyde <-> 2 H+ + NADPH + m-toluate | cytosol | 1.2.1.28 | WP_003642338.1 or WP_022638535.1 | -
rxn03650 | NAD + 2-Methylbenzyl alcohol <-> H+ + NADH + o-Tolualdehyde | cytosol | 1.1.1.90 | WP_003642307.1 | -
rxn03934 | H2O + NADP + o-Tolualdehyde <-> 2 H+ + NADPH + o-Toluate | cytosol | 1.2.1.28 | WP_003642338.1 or WP_022638535.1 | -
3-hydroxybenzaldehyde:NAD+ oxidoreductase | H2O + NAD + 3-Hydroxybenzaldehyde <-> 2 H+ + NADH + 3-Hydroxybenzoate | cytosol | 1.2.1.28 | WP_003642338.1 | -

Subsystem: 1,4-dimethylbenzene degradation to 4-methylbenzoate